Lipopolysaccharide Biosynthesis / Recycling in an organism or community that the file does not name
Subsystem of SB2B_base (Unsaif/metabolic_modelling_advancements), a genome-scale metabolic model of an organism or community that the file does not name. It holds 50 reactions and 32 genes.
The model file names no subsystems; reactions are grouped by the subsystem or pathway that their identifiers have in BiGG, VMH, KEGG or MetaCyc, so a group may be only a fragment of its pathway.

- ATP [cytosol] + H2O [cytosol] + KDO(2)-lipid IV(A) [periplasm] => ADP [cytosol] + H+ [cytosol] + Phosphate [cytosol] + KDO(2)-lipid IV(A) [extracellular space]. KDO(2)-lipid IV A transport via ABC system (periplasm to extracellular), encoded by WP_011758913.1 and WP_011758914.1 and WP_011761192.1 and WP_011761193.1 and WP_011761194.1.
- D-Arabinose 5-phosphate + H2O + Phosphoenolpyruvate => 3-Deoxy-D-manno-octulosonate 8-phosphate + Phosphate in the cytosol. 3-deoxy -D-manno-octulosonic -acid 8-phosphate synthase (EC 2.5.1.55), encoded by WP_011760670.1.
- H2O + 3-Deoxy-D-manno-octulosonate 8-phosphate => 3-Deoxy-D-manno-2-octulosonate + Phosphate in the cytosol. 3-deoxy-manno-octulosonate-8-phosphatase (EC 3.1.3.45), encoded by WP_086015255.1.
- CTP + 3-Deoxy-D-manno-2-octulosonate => CMP-3-deoxy-D-manno-octulosonate + Diphosphate in the cytosol. 3-deoxy-manno-octulosonate cytidylyltransferase (EC 2.7.7.38), encoded by WP_011759753.1.
- CMP-3-deoxy-D-manno-octulosonate + 2,3,2'3'-Tetrakis(beta-hydroxymyristoyl)-D-glucosaminyl-1,6-beta-D-glucosamine 1,4'-bisphosphate => CMP + H+ + KDO-lipid IV(A) in the cytosol. 3-deoxy-D-manno-octulosonic acid transferase (EC 2.4.99.12), encoded by WP_011758223.1.
- CMP-3-deoxy-D-manno-octulosonate + KDO-lipid IV(A) => CMP + H+ + KDO(2)-lipid IV(A) in the cytosol. 3-deoxy-D-manno-octulosonic acid transferase (EC 2.4.99.13), encoded by WP_011758223.1.
- Dodecanoyl-ACP (n-C12:0ACP) + KDO(2)-lipid IV(A) => Acyl carrier protein + KDO(2)-lipid IV(A) with laurate in the cytosol. Endotoxin Synthesis (lauroyl transferase) (EC 2.3.1.241), encoded by WP_041410099.1.
- (R)-3-Hydroxytetradecanoyl-[acyl-carrier protein] + UDP-N-acetyl-D-glucosamine <=> Acyl carrier protein + UDP-3-O-(3-hydroxytetradecanoyl)-N-acetylglucosamine in the cytosol. UDP-N-acetylglucosamine acyltransferase (EC 2.3.1.129), encoded by WP_011759267.1 or (WP_011759267.1 and WP_011760092.1).
- H2O + UDP-3-O-(3-hydroxytetradecanoyl)-N-acetylglucosamine => Acetate + UDP-3-O-(3-hydroxytetradecanoyl)-D-glucosamine in the cytosol. UDP-3-O-acetylglucosamine deacetylase (EC 3.5.1.108), encoded by WP_011758480.1.
- (R)-3-Hydroxytetradecanoyl-[acyl-carrier protein] + UDP-3-O-(3-hydroxytetradecanoyl)-D-glucosamine => Acyl carrier protein + H+ + UDP-2,3-bis(3-hydroxytetradecanoyl)glucosamine in the cytosol. UDP-3-O-(3-hydroxymyristoyl)glucosamine acyltransferase (EC 2.3.1.191), encoded by WP_011759265.1 or WP_011760364.1.
- 2,3-Bis(3-hydroxytetradecanoyl)-beta-D-glucosaminyl 1-phosphate + UDP-2,3-bis(3-hydroxytetradecanoyl)glucosamine => H+ + Lipid A Disaccharide + UDP in the cytosol. Lipid A disaccaride synthase (EC 2.4.1.182), encoded by WP_011759268.1.
- ATP + Lipid A Disaccharide => ADP + H+ + 2,3,2'3'-Tetrakis(beta-hydroxymyristoyl)-D-glucosaminyl-1,6-beta-D-glucosamine 1,4'-bisphosphate in the cytosol. Tetraacyldisaccharide 4'kinase (EC 2.7.1.130), encoded by WP_011759453.1.
- H2O + UDP-2,3-bis(3-hydroxytetradecanoyl)glucosamine => 2 H+ + 2,3-Bis(3-hydroxytetradecanoyl)-beta-D-glucosaminyl 1-phosphate + UMP in the cytosol. UDP-sugar hydrolase (EC 3.6.1.54), encoded by WP_011759108.1 or WP_011759335.1 or WP_011760134.1.
- KDO(2)-lipid IV(A) with laurate + Myristoyl-ACP (n-C14:0ACP) => Acyl carrier protein + KDO(2)-lipid (A) in the cytosol. Endotoxin Synthesis (myristoyl transferase) (EC 2.3.1.243), encoded by WP_011760063.1.
- ADP-L-glycero-D-manno-heptose + KDO(2)-lipid (A) => ADP + H+ + Heptosyl-kdo2-lipidA in the cytosol. Heptosyltransferase I (LPS core synthesis) (EC 2.4), no gene assigned.
- ADP-L-glycero-D-manno-heptose + Heptosyl-kdo2-lipidA => ADP + H+ + Heptosyl-heptosyl-kdo2-lipidA in the cytosol. Heptosyltransferase II (LPS core synthesis) (EC 2), encoded by WP_011758225.1.
- Heptosyl-heptosyl-kdo2-lipidA + UDPglucose => H+ + UDP + Glucosyl-heptosyl-heptosyl-kdo2-lipidA in the cytosol. Glucosyltransferase (LPS core synthesis) (glucosyl-(1->4Hep1)-heptosyl-(1->3)-heptosyl-(1->5)-kdo2-lipidA), no gene assigned.
- ADP-L-glycero-D-manno-heptose + Glucosyl-heptosyl-heptosyl-kdo2-lipidA => ADP + H+ + Heptosyl-glucosyl-heptosyl-heptosyl-kdo2-lipidA in the cytosol. Heptosyltransferase (LPS core synthesis) (heptosyl-(1->3Hep2)-glucosyl-(1->4Hep1)-heptosyl-(1->3)-heptosyl-(1->5)-kdo2-lipidA), no gene assigned.
- ATP [cytosol] + H2O [cytosol] + Heptosyl-glucosyl-heptosyl-heptosyl-kdo2-lipidA [cytosol] => ADP [cytosol] + H+ [cytosol] + Phosphate [cytosol] + Heptosyl-glucosyl-heptosyl-heptosyl-kdo2-lipidA [periplasm]. Geobacter metallireucens modelified lipid A transport via ABC system (periplasm), encoded by WP_011761016.1.
- Undecaprenyl phosphate-4-amino-4-deoxy-L-arabinose + Heptosyl-glucosyl-heptosyl-heptosyl-kdo2-lipidA => Undecaprenyl phosphate + 4-Amino-4-deoxy-L-arabinose modified core oligosaccharide lipid A (G. metallireducens, variant 1) in the periplasm. 4-amino-4-deoxy-L-arabinotransferase (LPS lipid A modification, periplasmic face of membrane)), no gene assigned.
- ATP [cytosol] + H2O [cytosol] + 4-Amino-4-deoxy-L-arabinose modified core oligosaccharide lipid A (G. metallireducens, variant 1) [periplasm] => ADP [cytosol] + H+ [cytosol] + Phosphate [cytosol] + 4-Amino-4-deoxy-L-arabinose modified core oligosaccharide lipid A (G. metallireducens, variant 1) [extracellular space]. G. metallireducens core lipid A transport via ABC system (periplasm to extracellular), no gene assigned.
- Undecaprenyl phosphate [periplasm] => Undecaprenyl phosphate [cytosol]. Undecaprenyl phosphate transport (cytoplasm to periplasm), no gene assigned.
- ATP + Heptosyl-heptosyl-kdo2-lipidA => ADP + H+ + Phospho-heptosyl-heptosyl-kdo2-lipidA in the cytosol. LPS heptose kinase I (LPS core synthesis), no gene assigned.
- ADP-L-glycero-D-manno-heptose + Phospho-heptosyl-heptosyl-kdo2-lipidA => ADP + H+ + Heptosyl-phospho-heptosyl-heptosyl-kdo2-lipidA in the cytosol. Heptosyltransferase III (LPS core synthesis), encoded by WP_011758225.1.
- ATP + Heptosyl-phospho-heptosyl-heptosyl-kdo2-lipidA => ADP + H+ + Phospho-heptosyl-phospho-heptosyl-heptosyl-kdo2-lipidA in the cytosol. LPS heptose kinase II (LPS core synthesis), no gene assigned.
- CMP-3-deoxy-D-manno-octulosonate + Phospho-heptosyl-phospho-heptosyl-heptosyl-kdo2-lipidA => CMP + H+ + Kdo-phospho-heptosyl-phospho-heptosyl-heptosyl-kdo2-lipidA in the cytosol. 3-deoxy-D-manno-octulosonic acid transferase III (LPS core biosynthesis), no gene assigned.
- DTDP-L-rhamnose + Kdo-phospho-heptosyl-phospho-heptosyl-heptosyl-kdo2-lipidA => DTDP + H+ + Inner core oligosaccharide lipid A (E coli) in the cytosol. Rhamnosyltransferase I (LPS core biosynthesis), no gene assigned.
- Inner core oligosaccharide lipid A (E coli) + UDPglucose => Glucosyl-inner core oligosaccharide lipid A + H+ + UDP in the cytosol. Glucosyltransferase I (LPS core synthesis), no gene assigned.
- Glucosyl-inner core oligosaccharide lipid A + UDPglucose => Galactosyl-glucosyl-inner core oligosaccharide lipid A + H+ + UDP in the cytosol. Galactosyltransferase I (LPS core synthesis), encoded by WP_011758227.1.
- Galactosyl-glucosyl-inner core oligosaccharide lipid A + UDPglucose => Glucosyl-galactosyl-glucosyl-inner core oligosaccharide lipid A + H+ + UDP in the cytosol. Glucosyltransferase II (LPS core synthesis), no gene assigned.
- Glucosyl-galactosyl-glucosyl-inner core oligosaccharide lipid A + UDPglucose => Glucosyl-glucosyl-galactosyl-glucosyl-inner core oligosaccharide lipid A + H+ + UDP in the cytosol. Glucosyltransferase III (LPS core synthesis), no gene assigned.
- ADP-L-glycero-D-manno-heptose + Glucosyl-glucosyl-galactosyl-glucosyl-inner core oligosaccharide lipid A => ADP + Core oligosaccharide lipid A + H+ in the cytosol. Heptosyltransferase IV (LPS core synthesis) (EC 2.4.1.56), no gene assigned.
- ATP [cytosol] + Core oligosaccharide lipid A [cytosol] + H2O [cytosol] => ADP [cytosol] + H+ [cytosol] + Phosphate [cytosol] + Core oligosaccharide lipid A [periplasm]. Core oligosaccharide lipid A transport via ABC system (periplasm), encoded by WP_011759452.1.
- ATP [cytosol] + H2O [cytosol] + Core oligosaccharide lipid A [periplasm] => ADP [cytosol] + H+ [cytosol] + Phosphate [cytosol] + Core oligosaccharide lipid A [extracellular space]. Core oligosaccharide lipid A transport via ABC system (periplasm to extracellular), encoded by WP_011758913.1 and WP_011758914.1 and WP_011761192.1 and WP_011761193.1 and WP_011761194.1.
- ATP [cytosol] + H2O [cytosol] + KDO(2)-lipid (A) [cytosol] => ADP [cytosol] + H+ [cytosol] + Phosphate [cytosol] + KDO(2)-lipid (A) [periplasm]. Lipid A transport via ABC system (periplasm), encoded by WP_011759452.1 or WP_011761016.1.
- ATP [cytosol] + H2O [cytosol] + KDO(2)-lipid (A) [periplasm] => ADP [cytosol] + H+ [cytosol] + Phosphate [cytosol] + KDO(2)-lipid (A) [extracellular space]. Lipid A transport via ABC system (periplasm to extracellular), encoded by WP_011758913.1 and WP_011758914.1 and WP_011761192.1 and WP_011761193.1 and WP_011761194.1.
- KDO(2)-lipid (A) + Phosphatidylethanolamine (dihexadec-9enoyl, n-C16:1) => 1,2-Diacyl-sn-glycerol (dihexadec-9-enoyl, n-C16:1) + Phosphoethanolamine KDO(2)-lipid (A) in the periplasm. Phosphoethanolamine transferase (c-C16:1), encoded by WP_011759871.1.
- ATP [cytosol] + H2O [cytosol] + Phosphoethanolamine KDO(2)-lipid (A) [periplasm] => ADP [cytosol] + H+ [cytosol] + Phosphate [cytosol] + Phosphoethanolamine KDO(2)-lipid (A) [extracellular space]. Phosphoethanolamine lipid A transport via ABC system (periplasm to extracellular), encoded by WP_011758913.1 and WP_011758914.1 and WP_011761192.1 and WP_011761193.1 and WP_011761194.1.
- Cis-hexadec-9-enoyl-[acyl-carrier protein] (n-C16:1) + KDO(2)-lipid IV(A) => Acyl carrier protein + KDO(2)-lipid IV(A) with palmitoleoyl in the cytosol. Endotoxin Synthesis (palmitoleoyl ACP), encoded by WP_041410099.1.
- KDO(2)-lipid IV(A) with palmitoleoyl + Myristoyl-ACP (n-C14:0ACP) => Acyl carrier protein + Cold adapted KDO(2)-lipid (A) in the cytosol. Endotoxin Synthesis (myristoyl transferase), encoded by WP_011760063.1.
- ATP [cytosol] + H2O [cytosol] + Cold adapted KDO(2)-lipid (A) [cytosol] => ADP [cytosol] + H+ [cytosol] + Phosphate [cytosol] + Cold adapted KDO(2)-lipid (A) [periplasm]. Lipid (cold) A transport via ABC system (periplasm), encoded by WP_011759452.1.
- ATP [cytosol] + H2O [cytosol] + Cold adapted KDO(2)-lipid (A) [periplasm] => ADP [cytosol] + H+ [cytosol] + Phosphate [cytosol] + Cold adapted KDO(2)-lipid (A) [extracellular space]. Cold lipid A transport via ABC system (periplasm to extracellular), encoded by WP_011758913.1 and WP_011758914.1 and WP_011761192.1 and WP_011761193.1 and WP_011761194.1.
- Sedoheptulose 7-phosphate => D-Glycero-D-manno-heptose 7-phosphate in the cytosol. Sedoheptulose 7-phosphate isomerase (EC 5.3.1.28), encoded by WP_011759926.1 or WP_011761463.1.
- ATP + D-Glycero-D-manno-heptose 7-phosphate => ADP + D-Glycero-D-manno-heptose 1,7-bisphosphate + H+ in the cytosol. D-glycero-D-manno-heptose 7-phosphate kinase, encoded by WP_011758849.1.
- D-Glycero-D-manno-heptose 1,7-bisphosphate + H2O => D-Glycero-D-manno-heptose 1-phosphate + Phosphate in the cytosol. D-glycero-D-manno-heptose 1,7-bisphosphate phosphatase, encoded by WP_011759650.1.
- ATP + D-Glycero-D-manno-heptose 1-phosphate + H+ => ADP-D-glycero-D-manno-heptose + Diphosphate in the cytosol. D-glycero-D-manno-hepose 1-phosphate adenyltransferase (EC 2.7.7.70), encoded by WP_011758849.1.
- ADP-D-glycero-D-manno-heptose => ADP-L-glycero-D-manno-heptose in the cytosol. ADP-D-glycero-D-manno-heptose epimerase (EC 5.1.3.20), no gene assigned.
- Nicotinamide adenine dinucleotide + UDP-D-glucuronate => CO2 + Nicotinamide adenine dinucleotide - reduced + UDP-4-keto-pyranose in the cytosol. UDP-glucuronate C-4'' decarboxylase (EC 1.1.1.305), encoded by WP_011760359.1.
- L-Glutamate + UDP-4-keto-pyranose <=> 2-Oxoglutarate + Uridine 5''-diphospho-{beta}-4-deoxy-4-amino-L-arabinose in the cytosol. UDP-4''-ketopentose:UDP-4-amino-4-deoxy-L-arabinose aminotransferase (EC 2.6.1.87), encoded by WP_011760442.1.
- Undecaprenyl phosphate-4-amino-4-deoxy-L-arabinose [cytosol] => Undecaprenyl phosphate-4-amino-4-deoxy-L-arabinose [periplasm]. Transport (cytoplasm to periplasm), no gene assigned.

Genes: WP_011758913.1, WP_011758914.1, WP_011761192.1, WP_011761193.1, WP_011761194.1, WP_011759452.1, WP_041410099.1, WP_011760063.1, WP_011758227.1, WP_011761016.1, WP_011758849.1, WP_011759650.1, WP_011758225.1, WP_011759753.1, WP_086015255.1, WP_011760670.1, WP_011759268.1, WP_011758223.1, WP_011759871.1, WP_011759926.1, WP_011761463.1, WP_011759453.1, WP_011759265.1, WP_011760364.1, WP_011759267.1, WP_011760092.1, WP_011760359.1, WP_011760442.1, WP_011758480.1, WP_011759108.1, WP_011759335.1, WP_011760134.1